Glycolysis / Gluconeogenesis in an organism or community that the file does not name
Subsystem of NP_bin_63_pep (JianfengLiu1/Biohydrogen_GEMs_iMeta), a genome-scale metabolic model of an organism or community that the file does not name. It holds 11 reactions and 11 genes.
The model file names no subsystems; reactions are grouped by the subsystem or pathway that their identifiers have in BiGG, VMH, KEGG or MetaCyc, so a group may be only a fragment of its pathway.

1. Enolase (ENO), EC 4.2.1.11
   D-Glycerate 2-phosphate <=> H2O + Phosphoenolpyruvate  (cytosol)
   Genes: NP_bin_63_GM001009

2. Fructose-bisphosphate aldolase (FBA), EC 4.1.2.13
   D-Fructose 1,6-bisphosphate <=> Dihydroxyacetone phosphate + Glyceraldehyde 3-phosphate  (cytosol)
   Genes: NP_bin_63_GM001499

3. Triose-phosphate isomerase (TPI), EC 5.3.1.1
   Dihydroxyacetone phosphate <=> Glyceraldehyde 3-phosphate  (cytosol)
   Genes: NP_bin_63_GM001109

4. GD3P2
   Glyceraldehyde 3-phosphate + H2O + NADP+ => 3-Phospho-D-glycerate + 2 H+ + NADPH  (cytosol)
   Genes: NP_bin_63_GM001400

5. Phosphoglycerate kinase (PGK), EC 2.7.2.3
   3-Phospho-D-glycerate + ATP <=> 3-Phospho-D-glyceroyl phosphate + ADP  (cytosol)
   Genes: NP_bin_63_GM001110

6. Glyceraldehyde-3-phosphate dehydrogenase (NAD(P)+) (phosphorylating) (GAPDi_nadp), EC 1.2.1.13, 1.2.1.59
   3-Phospho-D-glyceroyl phosphate + H+ + NADPH => Glyceraldehyde 3-phosphate + NADP+ + Phosphate  (cytosol)
   Genes: NP_bin_63_GM001400

7. Phosphoglycerate mutase (PGM), EC 5.4.2.1, 5.4.2.11, 5.4.2.12
   D-Glycerate 2-phosphate <=> 3-Phospho-D-glycerate  (cytosol)
   Genes: NP_bin_63_GM000591 or NP_bin_63_GM000849

8. Hexokinase (D-glucose:ATP) (HEX1), EC 2.7.1.1, 2.7.1.2
   ATP + D-Glucose => ADP + D-Glucose 6-phosphate + H+  (cytosol)

9. L-lactate dehydrogenase (LDH_L), EC 1.1.1.27
   L-Lactate + NAD+ <=> H+ + NADH + Pyruvate  (cytosol)
   Genes: NP_bin_63_GM000719

10. Pyruvate dehydrogenase (PDH), EC 1.2.1.51, 1.2.4.1, 1.8.1.4, 2.3.1.12
   CoA + NAD+ + Pyruvate => Acetyl-CoA + CO2 + NADH  (cytosol)
   Genes: NP_bin_63_GM001644

11. Phosphoenolpyruvate synthase (PPS), EC 2.7.9.2
   ATP + H2O + Pyruvate => AMP + 2 H+ + Phosphoenolpyruvate + Phosphate  (cytosol)
   Genes: NP_bin_63_GM000324 or NP_bin_63_GM001261